One subsystem of AGORA2 Ureaplasma parvum serovar 1 str ATCC 27813, a genome-scale metabolic model of Ureaplasma parvum serovar 1 str ATCC 27813, version 2.01: 4 reactions and 3 genes.

- Adenine + 5-Phospho-alpha-D-ribose 1-diphosphate -> AMP + Diphosphate in the cytosol. Adenine Phosphoribosyltransferase (EC 2.4.2.7, 2.4.2.8), encoded by g.1887.peg.385.
- Guanine + 5-Phospho-alpha-D-ribose 1-diphosphate -> GMP + Diphosphate in the cytosol. Guanine Phosphoribosyltransferase (EC 2.4.2.22, 2.4.2.7, 2.4.2.8), encoded by g.1887.peg.96.
- Hypoxanthine + 5-Phospho-alpha-D-ribose 1-diphosphate -> IMP + Diphosphate in the cytosol. Hypoxanthine Phosphoribosyltransferase (Hypoxanthine) (EC 2.4.2.8), encoded by g.1887.peg.96.
- 5-Phospho-alpha-D-ribose 1-diphosphate + uracil -> Diphosphate + UMP in the cytosol. uracil phosphoribosyltransferase (EC 2.4.2.9), encoded by g.1887.peg.116 and unknown gene.

Genes: g.1887.peg.385, g.1887.peg.96, g.1887.peg.116

Subsystem: Nucleotide salvage pathway